Gut microbiome atlas model msp_0852: Tryptophan metabolism
Organism: Absiella dolichum (metagenomic species pangenome msp_0852)
3 reactions.
The model file names no subsystems; reactions are grouped by the subsystem or pathway that their identifiers have in BiGG, VMH, KEGG or MetaCyc, so a group may be only a fragment of its pathway.

reaction | equation | compartment | EC | gene rule | PMID
L-Tryotophan indole-lyase (deaminating) | H2O + L-Tryptophan → NH3 + Pyruvate + indol | cytosol | 4.1.99.1 | - | -
Indole-3-acetaldehyde:NAD+ oxidoreductase | H2O + NAD + Indoleacetaldehyde → NADH + 2 H+ + Indoleacetate | cytosol | 1.2.1.3 | - | -
5-Hydroxyindoleacetaldehyde:NAD+ oxidoreductase | H2O + NAD + 5-Hydroxyindoleacetaldehyde → NADH + 2 H+ + 5-Hydroxyindoleacetate | cytosol | 1.2.1.3 | - | -